One subsystem of A_muciniphila_BAA835 (cumbof/muODE), a genome-scale metabolic model of an organism or community that the file does not name: 5 reactions and 6 genes.

- H2O + 2 ATP + L-Glutamine + H2CO3 -> Phosphate + 2 H+ + 2 ADP + Carbamoylphosphate + L-Glutamate in the cytosol. hydrogen-carbonate:L-glutamine amido-ligase (ADP-forming, carbamate-phosphorylating) (EC 6.3.5.5), encoded by NC_010655_1_1252 and (NC_010655_1_1253 or NC_010655_1_620).
- 2-Oxoglutarate + N2-Succinyl-L-ornithine <-> L-Glutamate + N-Succinyl-L-glutamate 5-semialdehyde in the cytosol. N2-succinyl-L-ornithine:2-oxoglutarate 5-aminotransferase (EC 2.6.1.81), encoded by NC_010655_1_875.
- ATP + L-Aspartate + Citrulline -> PPi + 2 H+ + AMP + L-Argininosuccinate in the cytosol. L-Citrulline:L-aspartate ligase (AMP-forming) (EC 6.3.4.5), encoded by NC_010655_1_563.
- L-Argininosuccinate <-> Fumarate + L-Arginine in the cytosol. 2-(Nomega-L-arginino)succinate arginine-lyase (fumarate-forming) (EC 4.3.2.1), encoded by NC_010655_1_844.
- NH3 + 2 ATP + H2CO3 -> Phosphate + 2 H+ + 2 ADP + Carbamoylphosphate in the cytosol. rxn07456 (EC 6.3.5.5), encoded by NC_010655_1_1252 and (NC_010655_1_1253 or NC_010655_1_620).

Subsystem: ARGSYN-SUCC-PWY